# Lysosome - Sphingopyxis sp. FD7
KEGG pathway spfd04142
Organism: Sphingopyxis sp. FD7 (Prokaryotes > Bacteria > Alphaproteobacteria > Sphingopyxis)
Genes are placed on KEGG's reference pathway by orthology. The organism may not use every step.
Only part of this genome's gene assignments is listed here.
Class: Cellular Processes > Transport and catabolism

[Genes]
* SPYCA_0244: formylglycine-generating enzyme [K13444; EC 1.8.3.7]
